AGORA2 Escherichia coli DEC11C: Benzoate degradation
Organism: Escherichia coli DEC11C
3 reactions and 2 genes.

1. 3-oxoadipyl-CoA thiolase (3OXCOAT), EC 2.3.1.174
   Coenzyme A + 3-Oxoadipyl-CoA → Acetyl-CoA + Succinyl-CoA  (cytosol)

2. 1,2-dihydrodihydroxybenzoate dehydrogenase (BZDIOLDH), EC 1.3.1.25
   cis-1,2-dihydroxycyclohexa-3,5-diene-1-carboxylate + Nicotinamide adenine dinucleotide → Catechol + Carbon dioxide + proton + Nicotinamide adenine dinucleotide - reduced  (cytosol)
   Genes: WP_000347633.1
   MetaNetX MNXR989

3. benzoylformate carboxy-lyase (BZLFCL)
   Benzoylformate + proton ⇌ Benzaldehyde + Carbon dioxide  (cytosol)
   Genes: BD61_RS15945